Inorganic Ion Transport and Metabolism in Megamonas funiformis YIT 11815
Subsystem of EMBL GEMs Megamonas funiformis YIT 11815, a genome-scale metabolic model of Megamonas funiformis YIT 11815. It holds 24 reactions and 6 genes.
The model file names no subsystems; reactions are grouped by the subsystem or pathway that their identifiers have in BiGG, VMH, KEGG or MetaCyc, so a group may be only a fragment of its pathway.

- ATP [cytosol] + H2O [cytosol] + Fe-enterobactin [periplasm] -> ADP [cytosol] + Fe-enterobactin [cytosol] + H+ [cytosol] + Phosphate [cytosol]. Fe-enterobactin transport via ABC system (periplasm) (EC 3.6.3.34), no gene assigned.
- FADH2 + 2 Fe-enterobactin -> 2 Enterochelin + FAD + 2 Fe2+ + 2 H+ in the cytosol. Fe-enterobactin reduction (Fe(III)-unloading), no gene assigned.
- Fe2+ [cytosol] + H+ [periplasm] -> H+ [cytosol] + Fe2+ [periplasm]. Iron (Fe+2) transport out via proton antiport (periplasm), encoded by WP_008539057.1.
- ATP [cytosol] + H2O [cytosol] + Fe2+ [periplasm] -> ADP [cytosol] + Fe2+ [cytosol] + H+ [cytosol] + Phosphate [cytosol]. Iron (II) transport via ABC system (periplasm), encoded by WP_008539831.1.
- 4 Fe2+ + 4 H+ + O2 -> 4 Fe3+ + 2 H2O in the periplasm. Ferroxidase (EC 1.16.3.1), no gene assigned.
- Enterochelin [periplasm] + H+ [periplasm] -> H+ [cytosol] + Enterochelin [extracellular space]. Enterochelin transport (secretion periplasm), encoded by WP_008539743.1.
- Mn2+ [cytosol] + H+ [periplasm] -> H+ [cytosol] + Mn2+ [periplasm]. Manganese (Mn+2) transport out via proton antiport (periplasm), encoded by WP_008539057.1.
- Nitrous oxide [periplasm] <-> Nitrous oxide [cytosol]. Nitrious oxide transport (diffusion), spontaneous (no gene).
- Sodium [cytosol] + 2 H+ [periplasm] -> 2 H+ [cytosol] + Sodium [periplasm]. Sodium proton antiporter (H:NA is 2) (periplasm), encoded by WP_008538775.1.
- Ammonium [periplasm] <-> Ammonium [cytosol]. Ammonia reversible transport (periplasm), spontaneous (no gene).
- O2 [periplasm] <-> O2 [cytosol]. O2 transport via diffusion (periplasm), spontaneous (no gene).
- H+ [periplasm] + Phosphate [periplasm] <-> H+ [cytosol] + Phosphate [cytosol]. Phosphate reversible transport via symport (periplasm), encoded by WP_008540097.1.
- ATP [cytosol] + H2O [cytosol] + Salmochelin-S4-Fe-III [periplasm] -> ADP [cytosol] + H+ [cytosol] + Phosphate [cytosol] + Salmochelin-S4-Fe-III [cytosol]. Salmochelin S4 Fe III transport via ABC system periplasm, no gene assigned.
- FADH2 + 2 Salmochelin-S4-Fe-III -> FAD + 2 Fe2+ + 2 H+ + 2 Salmochelin-S4 in the cytosol. Salmochelin S4 Fe III reduction Fe III unloading, no gene assigned.
- H+ [periplasm] + Salmochelin-S4 [periplasm] -> H+ [cytosol] + Salmochelin-S4 [extracellular space]. Salmochelin S4 transport secretion periplasm, no gene assigned.
- Cadmium [cytosol] + H+ [periplasm] -> H+ [cytosol] + Cadmium [periplasm]. Cadmium (Cd+2) transport out via proton antiport (periplasm), encoded by WP_008539057.1.
- Cadmium [periplasm] -> Cadmium [cytosol]. Cadmium (+2) transport in via permease (no H+), no gene assigned.
- Co2+ [cytosol] + H+ [periplasm] -> H+ [cytosol] + Co2+ [periplasm]. Cobalt (Co+2) transport out via proton antiport (periplasm), encoded by WP_008539057.1.
- Co2+ [periplasm] -> Co2+ [cytosol]. Cobalt transport in via permease (no H+), no gene assigned.
- Nickel [cytosol] + H+ [periplasm] -> H+ [cytosol] + Nickel [periplasm]. Nickle (Ni+2) transport out via proton antiport (periplasm), encoded by WP_008539057.1.
- Nickel [periplasm] -> Nickel [cytosol]. Nickel (+2) transport in via permease (no H+), no gene assigned.
- ATP [cytosol] + H2O [cytosol] + Zinc [cytosol] -> ADP [cytosol] + H+ [cytosol] + Phosphate [cytosol] + Zinc [periplasm]. Zinc (Zn+2) ABC transporter, efflux (periplasm) (EC 3.6.3.5), encoded by WP_008539026.1.
- Zinc [periplasm] -> Zinc [cytosol]. Zinc transport in via permease (no H+), no gene assigned.
- Zinc [cytosol] + H+ [periplasm] -> H+ [cytosol] + Zinc [periplasm]. Zinc (Zn+2) transport out via proton antiport (periplasm), encoded by WP_008539057.1.

Genes: WP_008539057.1, WP_008539831.1, WP_008539743.1, WP_008538775.1, WP_008540097.1, WP_008539026.1